# Homologous recombination - Vibrio sp. sp1
KEGG pathway vip03440
Organism: Vibrio sp. sp1 (Prokaryotes > Bacteria > other Gammaproteobacteria > Vibrio)
Projected from a reference pathway through KEGG orthologs, so not all of it need apply to this organism.
Class: Genetic Information Processing > Replication and repair

Homologous recombination (HR) is essential for the accurate repair of DNA double-strand breaks (DSBs), potentially lethal lesions. HR takes place in the late S-G2 phase of the cell cycle and involves the generation of a single-stranded region of DNA, followed by strand invasion, formation of a Holliday junction, DNA synthesis using the intact strand as a template, branch migration and resolution. It is investigated that RecA/Rad51 family proteins play a central role. The breast cancer susceptibility protein Brca2 and the RecQ helicase BLM (Bloom syndrome mutated) are tumor suppressors that maintain genome integrity, at least in part, through HR.

## Genes
* recJ (H9L11_09370): (GenBank) single-stranded-DNA-specific exonuclease RecJ [K07462; EC 3.1.-.-]
* H9L11_04740: single-stranded DNA-binding protein [K03111]
* recF (H9L11_06900): (GenBank) DNA replication/repair protein RecF [K03629]
* recO (H9L11_03995): (GenBank) DNA repair protein RecO [K03584]
* recR (H9L11_02015): (GenBank) recombination protein RecR [K06187]
* recA (H9L11_03855): (GenBank) recombinase RecA [K03553]
* polA (H9L11_07355): (GenBank) DNA polymerase I [K02335; EC 2.7.7.7]
* ruvA (H9L11_12230): (GenBank) Holliday junction branch migration protein RuvA [K03550]
* ruvB (H9L11_12235): (GenBank) Holliday junction branch migration DNA helicase RuvB [K03551; EC 5.6.2.4]
* ruvC (H9L11_12225): (GenBank) crossover junction endodeoxyribonuclease RuvC [K01159; EC 3.1.21.10]
* recG (H9L11_07595): (GenBank) ATP-dependent DNA helicase RecG [K03655; EC 5.6.2.4]
* recB (H9L11_03055): (GenBank) exodeoxyribonuclease V subunit beta [K03582; EC 3.1.11.5]
* recC (H9L11_03060): (GenBank) exodeoxyribonuclease V subunit gamma [K03583; EC 3.1.11.5]
* recD (H9L11_03050): (GenBank) exodeoxyribonuclease V subunit alpha [K03581; EC 3.1.11.5]
* dnaE (H9L11_02655): (GenBank) DNA polymerase III subunit alpha [K02337; EC 2.7.7.7]
* dnaN (H9L11_06895): (GenBank) DNA polymerase III subunit beta [K02338; EC 2.7.7.7]
* dnaX (H9L11_02025): (GenBank) DNA polymerase III subunit gamma/tau [K02343; EC 2.7.7.7]
* holA (H9L11_10620): (GenBank) DNA polymerase III subunit delta [K02340; EC 2.7.7.7]
* H9L11_01445: DNA polymerase III subunit delta' [K02341; EC 2.7.7.7]
* H9L11_00725: 3'-5' exonuclease [K02342; EC 2.7.7.7]
* dnaQ (H9L11_02600): (GenBank) DNA polymerase III subunit epsilon [K02342; EC 2.7.7.7]
* H9L11_05635: 3'-5' exonuclease [K02342; EC 2.7.7.7]
* H9L11_13975: 3'-5' exonuclease [K02342; EC 2.7.7.7]
* H9L11_20255: 3'-5' exonuclease [K02342; EC 2.7.7.7]
* H9L11_21575: 3'-5' exonuclease [K02342; EC 2.7.7.7]
* H9L11_04465: DNA polymerase III subunit chi [K02339; EC 2.7.7.7]
* H9L11_03280: DNA polymerase III subunit psi [K02344; EC 2.7.7.7]
* priA (H9L11_08250): (GenBank) primosomal protein N' [K04066; EC 5.6.2.4]
* priB (H9L11_04915): (GenBank) primosomal replication protein N [K02686]
* H9L11_12025: primosomal replication protein [K04067]
